KBase model GCF_000008045.1: Lipopolysaccharide Biosynthesis / Recycling
Organism: Rickettsia typhi str. Wilmington
10 reactions and 1 gene.
The model file names no subsystems; reactions are grouped by the subsystem or pathway that their identifiers have in BiGG, VMH, KEGG or MetaCyc, so a group may be only a fragment of its pathway.

reaction | equation | compartment | EC | gene rule | PMID
rxn08708_c0: LPS heptose kinase I (LPS core synthesis) | ATP + heptosyl-heptosyl-kdo2-lipidA => ADP + 4 H+ + phospho-heptosyl-heptosyl-kdo2-lipidA | cytosol | - | - | -
rxn08712_c0: heptosyltransferase III (LPS core synthesis) | ADP-L-glycero-D-manno-heptose + phospho-heptosyl-heptosyl-kdo2-lipidA => ADP + heptosyl-phospho-heptosyl-heptosyl-kdo2-lipidA | cytosol | - | - | -
rxn08709_c0: LPS heptose kinase II (LPS core synthesis) | ATP + heptosyl-phospho-heptosyl-heptosyl-kdo2-lipidA => ADP + H+ + phospho-heptosyl-phospho-heptosyl-heptosyl-kdo2-lipidA | cytosol | - | - | -
rxn08954_c0: 3-deoxy-D-manno-octulosonic acid transferase III (LPS core biosynthesis) | CMP-KDO + phospho-heptosyl-phospho-heptosyl-heptosyl-kdo2-lipidA => CMP + H+ + kdo-phospho-heptosyl-phospho-heptosyl-heptosyl-kdo2-lipidA | cytosol | - | - | -
rxn09225_c0: rhamnosyltransferase I (LPS core biosynthesis) | 4 H+ + dTDP-rhamnose + kdo-phospho-heptosyl-phospho-heptosyl-heptosyl-kdo2-lipidA => dTDP + inner core oligosaccharide lipid A | cytosol | - | - | -
rxn08618_c0: glucosyltransferase I (LPS core synthesis) | UDP-glucose + inner core oligosaccharide lipid A => UDP + 4 H+ + glucosyl-inner core oligosaccharide lipid A | cytosol | - | - | -
rxn08583_c0: galactosyltransferase I (LPS core synthesis) | UDP-glucose + glucosyl-inner core oligosaccharide lipid A => UDP + galactosyl-glucosyl-inner core oligosaccharide lipid A | cytosol | - | - | -
rxn08619_c0: glucosyltransferase II (LPS core synthesis) | UDP-glucose + galactosyl-glucosyl-inner core oligosaccharide lipid A => UDP + glucosyl-galactosyl-glucosyl-inner core oligosaccharide lipid A | cytosol | - | - | -
rxn08620_c0: glucosyltransferase III (LPS core synthesis) | UDP-glucose + glucosyl-galactosyl-glucosyl-inner core oligosaccharide lipid A <=> UDP + glucosyl-glucosyl-galactosyl-glucosyl-inner core oligosaccharide lipid A | cytosol | - | RT_RS02320 | -
rxn08713_c0: heptosyltransferase IV (LPS core synthesis) | ADP-L-glycero-D-manno-heptose + glucosyl-glucosyl-galactosyl-glucosyl-inner core oligosaccharide lipid A => ADP + core oligosaccharide lipid A | cytosol | - | - | -